Transport, periplasmatic in Thermus scotoductus K1 1
Subsystem of AGORA2 Thermus scotoductus K1 1, a genome-scale metabolic model of Thermus scotoductus K1 1, version 2.01. It holds 171 reactions.

1. meso-2,6-Diaminoheptanedioate diffusion extracellular to periplasm
   meso-2,6-Diaminoheptanedioate [extracellular space] <=> meso-2,6-Diaminoheptanedioate [periplasm]

2. M-diaminopimelic acid ABC transport, periplasmatic
   meso-2,6-Diaminoheptanedioate [periplasm] + ATP [cytosol] + H2O [cytosol] => meso-2,6-Diaminoheptanedioate [cytosol] + ADP [cytosol] + H+ [cytosol] + phosphate [cytosol]

3. (3,4-dihydroxyphenyl)acetate diffusion extracellular to periplasm
   (3,4-dihydroxyphenyl)acetate [extracellular space] <=> (3,4-dihydroxyphenyl)acetate [periplasm]

4. (3,4-dihydroxyphenyl)acetate transport in via proton symport reversible, periplasmatic
   (3,4-dihydroxyphenyl)acetate [periplasm] + H+ [periplasm] <=> (3,4-dihydroxyphenyl)acetate [cytosol] + H+ [cytosol]

5. 3-Hydroxyphenylacetate diffusion extracellular to periplasm
   3-Hydroxyphenylacetate [extracellular space] <=> 3-Hydroxyphenylacetate [periplasm]

6. 3-Hydroxyphenylacetate transport in via proton symport reversible, periplasmatic
   3-Hydroxyphenylacetate [periplasm] + H+ [periplasm] <=> 3-Hydroxyphenylacetate [cytosol] + H+ [cytosol]

7. 4-hydroxybenzoate diffusion extracellular to periplasm
   4-hydroxybenzoate [extracellular space] <=> 4-hydroxybenzoate [periplasm]

8. 4-Hydroxybenzoate transport via proton symport, periplasmatic
   4-hydroxybenzoate [periplasm] + H+ [periplasm] <=> 4-hydroxybenzoate [cytosol] + H+ [cytosol]

9. L-alanyl-L-aspartate diffusion extracellular to periplasm
   L-alanyl-L-aspartate [extracellular space] <=> L-alanyl-L-aspartate [periplasm]

10. L-alanyl-L-aspartate transport via ABC system, periplasmatic
   L-alanyl-L-aspartate [periplasm] + ATP [cytosol] + H2O [cytosol] => ADP [cytosol] + L-alanyl-L-aspartate [cytosol] + H+ [cytosol] + phosphate [cytosol]

11. L-alanyl-L-glutamine diffusion extracellular to periplasm
   L-alanyl-L-glutamine [extracellular space] <=> L-alanyl-L-glutamine [periplasm]

12. L-alanyl-L-glutamine transport via ABC system, periplasmatic
   L-alanyl-L-glutamine [periplasm] + ATP [cytosol] + H2O [cytosol] => ADP [cytosol] + L-alanyl-L-glutamine [cytosol] + H+ [cytosol] + phosphate [cytosol]

13. L-alanyl-L-glutamate diffusion extracellular to periplasm
   L-alanyl-L-glutamate [extracellular space] <=> L-alanyl-L-glutamate [periplasm]

14. L-alanyl-L-glutamate transport via ABC system, periplasmatic
   L-alanyl-L-glutamate [periplasm] + ATP [cytosol] + H2O [cytosol] => ADP [cytosol] + L-alanyl-L-glutamate [cytosol] + H+ [cytosol] + phosphate [cytosol]

15. L-alanylglycine diffusion extracellular to periplasm
   L-alanylglycine [extracellular space] <=> L-alanylglycine [periplasm]

16. L-alanylglycine transport via ABC system, periplasmatic
   L-alanylglycine [periplasm] + ATP [cytosol] + H2O [cytosol] => ADP [cytosol] + L-alanylglycine [cytosol] + H+ [cytosol] + phosphate [cytosol]

17. L-alanyl-L-histidine diffusion extracellular to periplasm
   L-alanyl-L-histidine [extracellular space] <=> L-alanyl-L-histidine [periplasm]

18. L-alanyl-L-histidine transport via ABC system, periplasmatic
   L-alanyl-L-histidine [periplasm] + ATP [cytosol] + H2O [cytosol] => ADP [cytosol] + L-alanyl-L-histidine [cytosol] + H+ [cytosol] + phosphate [cytosol]

19. L-alanyl-L-leucine diffusion extracellular to periplasm
   L-alanyl-L-leucine [extracellular space] <=> L-alanyl-L-leucine [periplasm]

20. L-alanyl-L-leucine transport via ABC system, periplasmatic
   L-alanyl-L-leucine [periplasm] + ATP [cytosol] + H2O [cytosol] => ADP [cytosol] + L-alanyl-L-leucine [cytosol] + H+ [cytosol] + phosphate [cytosol]

21. L-alanyl-L-threonine diffusion extracellular to periplasm
   L-alanyl-L-threonine [extracellular space] <=> L-alanyl-L-threonine [periplasm]

22. L-alanyl-L-threonine transport via ABC system, periplasmatic
   L-alanyl-L-threonine [periplasm] + ATP [cytosol] + H2O [cytosol] => ADP [cytosol] + L-alanyl-L-threonine [cytosol] + H+ [cytosol] + phosphate [cytosol]

23. L-asparagine diffusion extracellular to periplasm
   L-asparagine [extracellular space] <=> L-asparagine [periplasm]

24. L-asparagine reversible transport via proton symport, periplasmatic
   L-asparagine [periplasm] + H+ [periplasm] <=> L-asparagine [cytosol] + H+ [cytosol]

25. Biotin diffusion extracellular to periplasm
   Biotin [extracellular space] <=> Biotin [periplasm]

26. Biotin transport via ABC system, periplasmatic
   ATP [cytosol] + Biotin [periplasm] + H2O [cytosol] => ADP [cytosol] + Biotin [cytosol] + H+ [cytosol] + phosphate [cytosol]

27. Benzamide transport via proton symport, periplasm
   Benzamide [periplasm] + H+ [periplasm] <=> Benzamide [cytosol] + H+ [cytosol]

28. beta-glucuronidase reaction product export Benzoate, periplasmatic
   benzoate [cytosol] => benzoate [periplasm]

29. benzoate diffusion extracellular to periplasm
   benzoate [extracellular space] <=> benzoate [periplasm]

30. calcium(2+) diffusion extracellular to periplasm, EC 3.6.3.8
   calcium(2+) [extracellular space] <=> calcium(2+) [periplasm]

31. Calcium transport via proton antiport, irreversible, periplasmatic
   calcium(2+) [periplasm] + H+ [cytosol] => calcium(2+) [cytosol] + H+ [periplasm]

32. cadmium transport out via ABC system, periplasmatic
   ATP [cytosol] + Cadmium [cytosol] + H2O [cytosol] => ADP [cytosol] + Cadmium [periplasm] + H+ [cytosol] + phosphate [cytosol]

33. Cadmium diffusion extracellular to periplasm
   Cadmium [extracellular space] <=> Cadmium [periplasm]

34. L-cysteinylglycine diffusion extracellular to periplasm
   L-cysteinylglycine [extracellular space] <=> L-cysteinylglycine [periplasm]

35. L-cysteinylglycine transport via ABC system, periplasmatic
   ATP [cytosol] + L-cysteinylglycine [periplasm] + H2O [cytosol] => ADP [cytosol] + L-cysteinylglycine [cytosol] + H+ [cytosol] + phosphate [cytosol]

36. chorismate diffusion extracellular to periplasm
   chorismate [extracellular space] <=> chorismate [periplasm]

37. chorismate transport in/out via proton symport, periplasmatic
   chorismate [periplasm] + H+ [periplasm] <=> chorismate [cytosol] + H+ [cytosol]

38. Citrate diffusion extracellular to periplasm
   Citrate [extracellular space] <=> Citrate [periplasm]

39. iron (III) dicitrate transport via ABC system, periplasmatic
   ATP [cytosol] + 2 Citrate [periplasm] + Fe3+ [periplasm] + H2O [cytosol] => ADP [cytosol] + 2 Citrate [cytosol] + Fe3+ [cytosol] + H+ [cytosol] + phosphate [cytosol]

40. Chloride diffusion extracellular to periplasm
   Chloride [extracellular space] <=> Chloride [periplasm]

41. Major Facilitator(MFS) TCDB:2.A.1.14.6, periplasmatic
   Chloride [periplasm] <=> Chloride [cytosol]

42. carbon dioxide diffusion extracellular to periplasm
   CO2 [extracellular space] <=> CO2 [periplasm]

43. CO2 Transporter via Diffusion, periplasmatic
   CO2 [periplasm] <=> CO2 [cytosol]

44. Co2+ diffusion extracellular to periplasm
   Co2+ [extracellular space] <=> Co2+ [periplasm]

45. cobalt transport in/out via permease (no H+), periplasmatic
   Co2+ [cytosol] <=> Co2+ [periplasm]

46. Cu2+ diffusion extracellular to periplasm
   Cu2+ [extracellular space] <=> Cu2+ [periplasm]

47. Copper transport via ABC system, periplasmatic
   ATP [cytosol] + Cu2+ [periplasm] + H2O [cytosol] => ADP [cytosol] + Cu2+ [cytosol] + H+ [cytosol] + phosphate [cytosol]

48. Copper export via ATPase, periplasmatic
   ATP [cytosol] + Cu2+ [cytosol] + H2O [cytosol] => ADP [cytosol] + Cu2+ [periplasm] + H+ [cytosol] + phosphate [cytosol]

49. Cytidine diffusion extracellular to periplasm
   Cytidine [extracellular space] <=> Cytidine [periplasm]

50. Cytidine Transport in via Proton Symport, Reversible, periplasmatic
   Cytidine [periplasm] + H+ [periplasm] <=> Cytidine [cytosol] + H+ [cytosol]

51. Fe2+ diffusion extracellular to periplasm
   Fe2+ [extracellular space] <=> Fe2+ [periplasm]

52. iron (II) transport via ABC system, periplasmatic
   ATP [cytosol] + Fe2+ [periplasm] + H2O [cytosol] => ADP [cytosol] + Fe2+ [cytosol] + H+ [cytosol] + phosphate [cytosol]

53. Fe3+ diffusion extracellular to periplasm
   Fe3+ [extracellular space] <=> Fe3+ [periplasm]

54. iron (III) transport via ABC system, periplasmatic, EC 3.6.3.30
   ATP [cytosol] + Fe3+ [periplasm] + H2O [cytosol] => ADP [cytosol] + Fe3+ [cytosol] + H+ [cytosol] + phosphate [cytosol]

55. Folate diffusion extracellular to periplasm
   Folate [extracellular space] <=> Folate [periplasm]

56. FOLt, periplasmatic
   Folate [periplasm] + H+ [periplasm] <=> Folate [cytosol] + H+ [cytosol]

57. D-Fructose diffusion extracellular to periplasm
   D-Fructose [extracellular space] <=> D-Fructose [periplasm]

58. D-fructose transport in via proton symport reversible, periplasmatic
   D-Fructose [periplasm] + H+ [periplasm] <=> D-Fructose [cytosol] + H+ [cytosol]

59. D-Galactose diffusion extracellular to periplasm
   D-Galactose [extracellular space] <=> D-Galactose [periplasm]

60. D-Galactose Transport via Proton Symport, periplasmatic
   D-Galactose [periplasm] + 2 H+ [periplasm] <=> D-Galactose [cytosol] + 2 H+ [cytosol]

61. D-glucose diffusion extracellular to periplasm
   D-glucose [extracellular space] <=> D-glucose [periplasm]

62. D-glucose transport via ABC system, periplasmatic, EC 3.6.3.17
   ATP [cytosol] + D-glucose [periplasm] + H2O [cytosol] => ADP [cytosol] + D-glucose [cytosol] + H+ [cytosol] + phosphate [cytosol]

63. Glycyl-L-asparagine diffusion extracellular to periplasm
   Glycyl-L-asparagine [extracellular space] <=> Glycyl-L-asparagine [periplasm]

64. Glycyl-L-asparagine transport via ABC system, periplasmatic
   ATP [cytosol] + Glycyl-L-asparagine [periplasm] + H2O [cytosol] => ADP [cytosol] + Glycyl-L-asparagine [cytosol] + H+ [cytosol] + phosphate [cytosol]

65. Glycyl-L-aspartate diffusion extracellular to periplasm
   Glycyl-L-aspartate [extracellular space] <=> Glycyl-L-aspartate [periplasm]

66. Glycyl-L-aspartate transport via ABC system, periplasmatic
   ATP [cytosol] + Glycyl-L-aspartate [periplasm] + H2O [cytosol] => ADP [cytosol] + Glycyl-L-aspartate [cytosol] + H+ [cytosol] + phosphate [cytosol]

67. Glycerol 3-phosphate diffusion extracellular to periplasm
   Glycerol 3-phosphate [extracellular space] <=> Glycerol 3-phosphate [periplasm]

68. sn-Glycerol 3-phosphate transport via ABC system, periplasmatic, EC 3.6.3.20
   ATP [cytosol] + Glycerol 3-phosphate [periplasm] + H2O [cytosol] => ADP [cytosol] + Glycerol 3-phosphate [cytosol] + H+ [cytosol] + phosphate [cytosol]

69. Gly-Cys diffusion extracellular to periplasm
   Gly-Cys [extracellular space] <=> Gly-Cys [periplasm]

70. Gly-Cys ABC transporter, periplasmatic
   ATP [cytosol] + Gly-Cys [periplasm] + H2O [cytosol] => ADP [cytosol] + Gly-Cys [cytosol] + H+ [cytosol] + phosphate [cytosol]

71. Glycerol diffusion extracellular to periplasm
   Glycerol [extracellular space] <=> Glycerol [periplasm]

72. Glycerol Transport via Channel, periplasmatic
   Glycerol [cytosol] <=> Glycerol [periplasm]

73. Glycyl-L-glutamine diffusion extracellular to periplasm
   Glycyl-L-glutamine [extracellular space] <=> Glycyl-L-glutamine [periplasm]

74. Glycyl-L-glutamine transport via ABC system, periplasmatic
   ATP [cytosol] + Glycyl-L-glutamine [periplasm] + H2O [cytosol] => ADP [cytosol] + Glycyl-L-glutamine [cytosol] + H+ [cytosol] + phosphate [cytosol]

75. Glycyl-L-glutamate diffusion extracellular to periplasm
   Glycyl-L-glutamate [extracellular space] <=> Glycyl-L-glutamate [periplasm]

76. Glycyl-L-glutamate transport via ABC system, periplasmatic
   ATP [cytosol] + Glycyl-L-glutamate [periplasm] + H2O [cytosol] => ADP [cytosol] + Glycyl-L-glutamate [cytosol] + H+ [cytosol] + phosphate [cytosol]

77. Glycylleucine diffusion extracellular to periplasm
   Glycylleucine [extracellular space] <=> Glycylleucine [periplasm]

78. Transport of Glycylleucine by the Apical Pept1 Amino Acid Transporters, periplasmatic
   Glycylleucine [periplasm] + H+ [periplasm] => Glycylleucine [cytosol] + H+ [cytosol]

79. Glycyl-L-methionine diffusion extracellular to periplasm
   Glycyl-L-methionine [extracellular space] <=> Glycyl-L-methionine [periplasm]

80. Glycyl-L-methionine transport via ABC system, periplasmatic
   ATP [cytosol] + Glycyl-L-methionine [periplasm] + H2O [cytosol] => ADP [cytosol] + Glycyl-L-methionine [cytosol] + H+ [cytosol] + phosphate [cytosol]

81. Glycylphenylalanine diffusion extracellular to periplasm
   Glycylphenylalanine [extracellular space] <=> Glycylphenylalanine [periplasm]

82. Glycyl-L-phenylalanine transport via ABC system, periplasmatic
   ATP [cytosol] + Glycylphenylalanine [periplasm] + H2O [cytosol] => ADP [cytosol] + Glycylphenylalanine [cytosol] + H+ [cytosol] + phosphate [cytosol]

83. Glycylproline diffusion extracellular to periplasm
   Glycylproline [extracellular space] <=> Glycylproline [periplasm]

84. Glycyl-L-proline transport via ABC system, periplasmatic
   ATP [cytosol] + Glycylproline [periplasm] + H2O [cytosol] => ADP [cytosol] + Glycylproline [cytosol] + H+ [cytosol] + phosphate [cytosol]

85. Glycyl-L-tyrosine diffusion extracellular to periplasm
   Glycyl-L-tyrosine [extracellular space] <=> Glycyl-L-tyrosine [periplasm]

86. Glycyl-L-tyrosine transport via ABC system, periplasmatic
   ATP [cytosol] + Glycyl-L-tyrosine [periplasm] + H2O [cytosol] => ADP [cytosol] + Glycyl-L-tyrosine [cytosol] + H+ [cytosol] + phosphate [cytosol]

87. Glycine diffusion extracellular to periplasm
   Glycine [extracellular space] <=> Glycine [periplasm]

88. glycine reversible transport via sodium symport, periplasmatic
   Glycine [periplasm] + Sodium [periplasm] <=> Glycine [cytosol] + Sodium [cytosol]

89. Guanosine diffusion extracellular to periplasm
   Guanosine [extracellular space] <=> Guanosine [periplasm]

90. Guanosine Transport in via Proton Symport Reversible, periplasmatic
   Guanosine [periplasm] + H+ [periplasm] <=> Guanosine [cytosol] + H+ [cytosol]

91. Water diffusion extracellular to periplasm
   H2O [extracellular space] <=> H2O [periplasm]

92. H2O Transport via Diffusion, periplasmatic
   H2O [periplasm] <=> H2O [cytosol]

93. Mercury (Hg+2) ABC transporter, periplasmatic
   ATP [cytosol] + H2O [cytosol] + Hg2+ [cytosol] => ADP [cytosol] + H+ [cytosol] + Hg2+ [periplasm] + phosphate [cytosol]

94. Hg2+ diffusion extracellular to periplasm
   Hg2+ [extracellular space] <=> Hg2+ [periplasm]

95. L-histidine diffusion extracellular to periplasm
   L-histidine [extracellular space] <=> L-histidine [periplasm]

96. L-histidine reversible transport via proton symport, periplasmatic
   H+ [periplasm] + L-histidine [periplasm] <=> H+ [cytosol] + L-histidine [cytosol]

97. proton diffusion extracellular to periplasm
   H+ [extracellular space] <=> H+ [periplasm]

98. L-isoleucine diffusion extracellular to periplasm
   L-isoleucine [extracellular space] <=> L-isoleucine [periplasm]

99. L-isoleucine transport via ABC system, periplasmatic
   ATP [cytosol] + H2O [cytosol] + L-isoleucine [periplasm] => ADP [cytosol] + H+ [cytosol] + L-isoleucine [cytosol] + phosphate [cytosol]

100. potassium diffusion extracellular to periplasm
   potassium [extracellular space] <=> potassium [periplasm]

101. potassium transport via uniport reversible (facilitated diffusion), periplasmatic
   potassium [periplasm] <=> potassium [cytosol]

102. potassium proton antiporter irreversible, periplasmatic
   H+ [periplasm] + potassium [cytosol] => H+ [cytosol] + potassium [periplasm]

103. L-leucine diffusion extracellular to periplasm
   L-leucine [extracellular space] <=> L-leucine [periplasm]

104. L-leucine transport via ABC system, periplasmatic
   ATP [cytosol] + H2O [cytosol] + L-leucine [periplasm] => ADP [cytosol] + H+ [cytosol] + L-leucine [cytosol] + phosphate [cytosol]

105. Maltohexaose diffusion extracellular to periplasm
   Maltohexaose [extracellular space] <=> Maltohexaose [periplasm]

106. maltohexaose transport via ABC system, periplasmatic
   ATP [cytosol] + H2O [cytosol] + Maltohexaose [periplasm] => ADP [cytosol] + H+ [cytosol] + Maltohexaose [cytosol] + phosphate [cytosol]

107. maltotriose diffusion extracellular to periplasm
   maltotriose [extracellular space] <=> maltotriose [periplasm]

108. Maltotriose transport via ABC system, periplasmatic, EC 3.6.3
   ATP [cytosol] + H2O [cytosol] + maltotriose [periplasm] => ADP [cytosol] + H+ [cytosol] + maltotriose [cytosol] + phosphate [cytosol]

109. Maltose diffusion extracellular to periplasm
   Maltose [extracellular space] <=> Maltose [periplasm]

110. maltose transport via ABC system, periplasmatic, EC 3.6.3.19
   ATP [cytosol] + H2O [cytosol] + Maltose [periplasm] => ADP [cytosol] + H+ [cytosol] + Maltose [cytosol] + phosphate [cytosol]

111. L-methionyl-L-alanine diffusion extracellular to periplasm
   L-methionyl-L-alanine [extracellular space] <=> L-methionyl-L-alanine [periplasm]

112. L-methionyl-L-alanine transport via ABC system, periplasmatic
   ATP [cytosol] + H2O [cytosol] + L-methionyl-L-alanine [periplasm] => ADP [cytosol] + H+ [cytosol] + L-methionyl-L-alanine [cytosol] + phosphate [cytosol]

113. L-methionine diffusion extracellular to periplasm
   L-methionine [extracellular space] <=> L-methionine [periplasm]

114. L-methionine reversible transport via proton symport, periplasmatic
   H+ [periplasm] + L-methionine [periplasm] <=> H+ [cytosol] + L-methionine [cytosol]

115. magnesium diffusion extracellular to periplasm
   magnesium [extracellular space] <=> magnesium [periplasm]

116. magnesium transport via ABC system, periplasmatic
   ATP [cytosol] + H2O [cytosol] + magnesium [periplasm] => ADP [cytosol] + H+ [cytosol] + magnesium [cytosol] + phosphate [cytosol]

117. Mn2+ diffusion extracellular to periplasm
   Mn2+ [extracellular space] <=> Mn2+ [periplasm]

118. manganese transport in via proton symport, periplasmatic
   H+ [periplasm] + Mn2+ [periplasm] => H+ [cytosol] + Mn2+ [cytosol]

119. Menaquinone 7 diffusion extracellular to periplasm
   Menaquinone 7 [extracellular space] <=> Menaquinone 7 [periplasm]

120. Menaquinone secretion (menaquinone 7), periplasmatic
   Menaquinone 7 [periplasm] => Menaquinone 7 [cytosol]

121. Sodium diffusion extracellular to periplasm
   Sodium [extracellular space] <=> Sodium [periplasm]

122. Sodium Proton Antiporter (H:Na Is 1:1), periplasmatic
   H+ [periplasm] + Sodium [cytosol] <=> H+ [cytosol] + Sodium [periplasm]

123. Transport of Ammonium ion, periplasmatic
   Ammonium [periplasm] <=> Ammonium [cytosol]

124. Ammonium diffusion extracellular to periplasm
   Ammonium [extracellular space] <=> Ammonium [periplasm]

125. NMN diffusion extracellular to periplasm
   NMN [extracellular space] <=> NMN [periplasm]

126. NMN permease, periplasmatic
   NMN [periplasm] => NMN [cytosol]

127. O2 transport in via diffusion, periplasmatic
   O2 [periplasm] => O2 [cytosol]

128. O2 diffusion extracellular to periplasm
   O2 [extracellular space] <=> O2 [periplasm]

129. octadecanoate (n-C18:0) diffusion extracellular to periplasm
   octadecanoate (n-C18:0) [extracellular space] <=> octadecanoate (n-C18:0) [periplasm]

130. Octadecanoate transport via proton symport, periplasmatic
   H+ [periplasm] + octadecanoate (n-C18:0) [periplasm] => H+ [cytosol] + octadecanoate (n-C18:0) [cytosol]

131. Ornithine diffusion extracellular to periplasm
   Ornithine [extracellular space] <=> Ornithine [periplasm]

132. orntithine reversible transport in via proton symport, periplasmatic
   H+ [periplasm] + Ornithine [periplasm] <=> H+ [cytosol] + Ornithine [cytosol]

133. Lead diffusion extracellular to periplasm
   Lead [extracellular space] <=> Lead [periplasm]

134. Lead (Pb+2) ABC transporter, periplasmatic
   ATP [cytosol] + H2O [cytosol] + Lead [cytosol] => ADP [cytosol] + H+ [cytosol] + Lead [periplasm] + phosphate [cytosol]

135. Protoheme diffusion extracellular to periplasm
   Protoheme [extracellular space] <=> Protoheme [periplasm]

136. Heme transport via ABC system, periplasmatic
   ATP [cytosol] + H2O [cytosol] + Protoheme [periplasm] => ADP [cytosol] + H+ [cytosol] + Protoheme [cytosol] + phosphate [cytosol]

137. phosphate transport via ABC system, periplasmatic
   ATP [cytosol] + H2O [cytosol] + phosphate [periplasm] => ADP [cytosol] + H+ [cytosol] + 2 phosphate [cytosol]

138. PIt7ir, periplasmatic
   3 Sodium [periplasm] + phosphate [periplasm] => 3 Sodium [cytosol] + phosphate [cytosol]

139. hydrogenphosphate diffusion extracellular to periplasm
   phosphate [extracellular space] <=> phosphate [periplasm]

140. (R)-Pantothenate diffusion extracellular to periplasm
   (R)-Pantothenate [extracellular space] <=> (R)-Pantothenate [periplasm]

141. Pantothenate transport via ECF transporter, periplasmatic
   ATP [cytosol] + H2O [cytosol] + (R)-Pantothenate [periplasm] => ADP [cytosol] + H+ [cytosol] + phosphate [cytosol] + (R)-Pantothenate [cytosol]

142. L-proline diffusion extracellular to periplasm
   L-proline [extracellular space] <=> L-proline [periplasm]

143. L-Proline Reversible Transport via Proton Symport, periplasmatic
   H+ [periplasm] + L-proline [periplasm] <=> H+ [cytosol] + L-proline [cytosol]

144. Putrescine diffusion extracellular to periplasm
   Putrescine [extracellular space] <=> Putrescine [periplasm]

145. Putrescine-ABC transport, periplasmatic, EC 3.6.3.31
   ATP [cytosol] + H2O [cytosol] + Putrescine [periplasm] => ADP [cytosol] + H+ [cytosol] + phosphate [cytosol] + Putrescine [cytosol]

146. pyruvate diffusion extracellular to periplasm
   Pyruvate [extracellular space] <=> Pyruvate [periplasm]

147. Transport of Pyruvate Reversible via Proton Symport, periplasmatic
   H+ [periplasm] + Pyruvate [periplasm] <=> H+ [cytosol] + Pyruvate [cytosol]

148. Riboflavin diffusion extracellular to periplasm
   Riboflavin [extracellular space] <=> Riboflavin [periplasm]

149. riboflavin transport in via proton symport reversible, periplasmatic
   H+ [periplasm] + Riboflavin [periplasm] <=> H+ [cytosol] + Riboflavin [cytosol]

150. L-serine diffusion extracellular to periplasm
   L-serine [extracellular space] <=> L-serine [periplasm]

151. L-serine reversible transport via proton symport, periplasmatic
   H+ [periplasm] + L-serine [periplasm] <=> H+ [cytosol] + L-serine [cytosol]

152. Siroheme diffusion extracellular to periplasm
   Siroheme [extracellular space] <=> Siroheme [periplasm]

153. Siroheme transport via ABC system, periplasmatic
   ATP [cytosol] + H2O [cytosol] + Siroheme [periplasm] => ADP [cytosol] + H+ [cytosol] + phosphate [cytosol] + Siroheme [cytosol]

154. sulfate diffusion extracellular to periplasm
   sulfate [extracellular space] <=> sulfate [periplasm]

155. sulfate transport in via proton symport, periplasmatic
   H+ [periplasm] + sulfate [periplasm] <=> H+ [cytosol] + sulfate [cytosol]

156. Spermidine diffusion extracellular to periplasm
   Spermidine [extracellular space] <=> Spermidine [periplasm]

157. spermidine transport via ABC system, periplasmatic, EC 3.6.3.31
   ATP [cytosol] + H2O [cytosol] + Spermidine [periplasm] => ADP [cytosol] + H+ [cytosol] + phosphate [cytosol] + Spermidine [cytosol]

158. Succinate diffusion extracellular to periplasm
   Succinate [extracellular space] <=> Succinate [periplasm]

159. succinate transport via proton symport, periplasmatic
   H+ [periplasm] + Succinate [periplasm] <=> H+ [cytosol] + Succinate [cytosol]

160. Thiamin diffusion extracellular to periplasm
   Thiamin [extracellular space] <=> Thiamin [periplasm]

161. thiamine transport via ABC system, periplasmatic
   ATP [cytosol] + H2O [cytosol] + Thiamin [periplasm] => ADP [cytosol] + H+ [cytosol] + phosphate [cytosol] + Thiamin [cytosol]

162. Thymidine diffusion extracellular to periplasm
   Thymidine [extracellular space] <=> Thymidine [periplasm]

163. Thymidine Transport in via Sodium Symport, periplasmatic
   Sodium [periplasm] + Thymidine [periplasm] => Sodium [cytosol] + Thymidine [cytosol]

164. L-tryptophan diffusion extracellular to periplasm
   L-tryptophan [extracellular space] <=> L-tryptophan [periplasm]

165. L-tryptophan reversible transport via proton symport, periplasmatic
   H+ [periplasm] + L-tryptophan [periplasm] <=> H+ [cytosol] + L-tryptophan [cytosol]

166. Uridine diffusion extracellular to periplasm
   Uridine [extracellular space] <=> Uridine [periplasm]

167. Uridine Transport in via Proton Symport Reversible, periplasmatic
   H+ [periplasm] + Uridine [periplasm] <=> H+ [cytosol] + Uridine [cytosol]

168. L-valine diffusion extracellular to periplasm
   L-valine [extracellular space] <=> L-valine [periplasm]

169. L-valine transport via ABC system, periplasmatic
   ATP [cytosol] + H2O [cytosol] + L-valine [periplasm] => ADP [cytosol] + H+ [cytosol] + phosphate [cytosol] + L-valine [cytosol]

170. Zinc diffusion extracellular to periplasm
   Zinc [extracellular space] <=> Zinc [periplasm]

171. zinc transport via ABC system, periplasmatic, EC 3.6.3.5
   ATP [cytosol] + H2O [cytosol] + Zinc [periplasm] => ADP [cytosol] + H+ [cytosol] + phosphate [cytosol] + Zinc [cytosol]